One subsystem of AGORA2 Bacteroides fragilis HMW 610, a genome-scale metabolic model of Bacteroides fragilis HMW 610, version 2.01: 3 reactions and 2 genes.

reaction | equation | compartment | EC | gene rule | PMID
2-Hydroxy-3-carboxy-6-oxo-7-methylocta-2,4-dienoate carboxy-lyase | 2-Hydroxy-3-carboxy-6-oxo-7-methylocta-2,4-dienoate + proton ⇌ 2-Hydroxy-6-oxo-7-methylocta-2,4-dienoate + Carbon dioxide | cytosol | - | WP_005809417.1 | -
2-Hydroxy-6-oxo-7-methylocta-2,4-dienoate acylhydrolase | 2-Hydroxy-6-oxo-7-methylocta-2,4-dienoate + Water ⇌ proton + Isobutyrate, 2-Methylpropanoate + 2-Oxopent-4-enoate | cytosol | - | HMPREF1203_RS18975 | -
2-hydroxymuconic semi-aldehyde (m-xylene) | Acetate + proton + 2-Oxopent-4-enoate ⇌ 2-Hydroxy-6-oxo-hept-2,4-dienoate + Water | cytosol | - | HMPREF1203_RS18975 | -

Genes: WP_005809417.1, HMPREF1203_RS18975

Subsystem: Xylene degradation